Cardiolipin Biosynthesis CL(i-13:0/i-21:0/18:2(9Z,11Z)/a-25:0)[rac] (PW507850)

Organism: Homo sapiens
Category: Metabolic

Reactions among these elements:
1. Dihydroxyacetone phosphate + NADH => Glycerol 3-phosphate + NAD; enzyme: Glycerol-3-phosphate dehydrogenase [NAD(+)], cytoplasmic (GPD1)
2. Isotridecanoyl-CoA + Glycerol 3-phosphate => Coenzyme A + LysoPA(i-13:0/0:0); enzyme: Glycerol-3-phosphate acyltransferase (GPAM)
3. LysoPA(i-13:0/0:0) + Isoheneicosanoyl-CoA => PA(i-13:0/i-21:0) + Coenzyme A; enzyme: 1-Acyl-sn-glycerol-3-phosphate acyltransferase epsilon (AGPAT5)
4. Cytidine triphosphate + PA(i-13:0/i-21:0) => Pyrophosphate + CDP-DG(i-13:0/i-21:0); enzyme: Phosphatidate cytidylyltransferase 2 (CDS2)
5. CDP-DG(i-13:0/i-21:0) + Glycerol 3-phosphate => PGP(i-13:0/i-21:0) + Cytidine monophosphate; enzyme: CDP-diacylglycerol--glycerol-3-phosphate 3-phosphatidyltransferase, mitochondrial (PGS1)

Proteins:
Glycerol-3-phosphate dehydrogenase [NAD(+)], cytoplasmic (GPD1, P21695); 1-Acyl-sn-glycerol-3-phosphate acyltransferase epsilon (AGPAT5, Q9NUQ2); Phosphatidate cytidylyltransferase 2 (CDS2, O95674); CDP-diacylglycerol--glycerol-3-phosphate 3-phosphatidyltransferase, mitochondrial (PGS1, Q32NB8); Phosphatidylglycerophosphatase and protein-tyrosine phosphatase 1 (PTPMT1, Q8WUK0); Cardiolipin synthase (CRLS1, Q9UJA2); Glycerol-3-phosphate acyltransferase

Genes in the diagram:
GPAM

Metabolites:
CDP-DG(18:2(9Z,11Z)/a-25:0); CDP-DG(i-13:0/i-21:0); Coenzyme A; Cytidine monophosphate; Cytidine triphosphate; Dihydroxyacetone phosphate; Glycerol 3-phosphate; Hydrogen Ion; Isoheneicosanoyl-CoA; Isotridecanoyl-CoA; LysoPA(i-13:0/0:0); NAD; NADH; PA(i-13:0/i-21:0); PG(16:0/16:0); PGP(i-13:0/i-21:0); Phosphate; Pyrophosphate; Water

Description:
Cardiolipin (CL) is an important component of the inner mitochondrial membrane where it constitutes about 20% of the total lipid composition. It is essential for the optimal function of numerous enzymes that are involved in mitochondrial energy metabolism (Wikipedia). Cardiolipin biosynthesis occurs mainly in the mitochondria, but there also exists an alternative synthesis route for CDP-diacylglycerol that takes place in the endoplasmic reticulum. This second route may supplement this pathway. All membrane-localized enzymes are coloured dark green in the image. First, dihydroxyacetone phosphate (or glycerone phosphate) from glycolysis is used by the cytosolic enzyme glycerol-3-phosphate dehydrogenase [NAD(+)] to synthesize sn-glycerol 3-phosphate. Second, the mitochondrial outer membrane enzyme glycerol-3-phosphate acyltransferase esterifies an acyl-group to the sn-1 position of sn-glycerol 3-phosphate to form 1-acyl-sn-glycerol 3-phosphate (lysophosphatidic acid or LPA). Third, the enzyme 1-acyl-sn-glycerol-3-phosphate acyltransferase converts LPA into phosphatidic acid (PA or 1,2-diacyl-sn-glycerol 3-phosphate) by esterifying an acyl-group to the sn-2 position of the glycerol backbone. PA is then transferred to the inner mitochondrial membrane to continue cardiolipin synthesis. Fourth, magnesium-dependent phosphatidate cytidylyltransferase catalyzes the conversion of PA into CDP-diacylglycerol. Fifth, CDP-diacylglycerol--glycerol-3-phosphate 3-phosphatidyltransferase synthesizes phosphatidylglycerophosphate (PGP). Sixth, phosphatidylglycerophosphatase and protein-tyrosine phosphatase dephosphorylates PGP to form phosphatidylglycerol (PG). Last, cardiolipin synthase catalyzes the synthesis of cardiolipin by transferring a phosphatidyl group from a second CDP-diacylglycerol to PG. It requires a divalent metal cation cofactor.

References:
PMID 16678169, PMID 21173190, PMID 22409430, PMID 16460752